One subsystem of Path2Models BMID000000142695, a genome-scale metabolic model of Ruminococcus champanellensis (strain DSM 18848 / JCM 17042 / 18P13): 8 reactions and 8 genes.
The model assigns no subsystems; reactions are grouped by the KEGG pathway of their KEGG reaction, so a group may be only a fragment of its pathway. Arrows are two-way because the pipeline did not curate directions.

1. isocitrate hydro-lyase (cis-aconitate-forming), EC 4.2.1.3
   H2O + cis-aconitate(3-) <=> isocitrate(3-)  (intracellular)
   Genes: RUM_RS10215

2. citrate hydro-lyase (cis-aconitate-forming), EC 4.2.1.3, 4.2.1.4
   H2O + cis-aconitate(3-) <=> citrate  (intracellular)
   Genes: RUM_RS10215

3. acetyl-CoA:oxaloacetate C-acetyltransferase (thioester-hydrolysing), EC 2.3.3.1, 2.3.3.3, 4.1.3.7
   H2O + acetyl-CoA(4-) + oxaloacetate <=> H(+) + CoA + citrate  (intracellular)
   Genes: RUM_RS01845 or RUM_RS05620

4. L-Glutamate:ammonia ligase (ADP-forming), EC 6.3.1.2
   H(+) + L-glutamine zwitterion + ADP + phosphate <=> NH4(+) + ATP + L-glutamate  (intracellular)
   Genes: RUM_RS01180 or RUM_RS08070

5. 2-Phosphoglycolate phosphohydrolase, EC 3.1.3.18
   H2O + 2-phosphonatoglycolate(3-) <=> glycolate + phosphate  (intracellular)
   Genes: RUM_RS09925

6. ethylmalonyl-CoA:NADP+ oxidoreductase (decarboxylating), EC 1.3.1.85
   CO(2) + crotonoyl-CoA(4-) + NADPH <=> (2S)-ethylmalonyl-CoA + NADP(+)  (intracellular)
   Genes: ccrA

7. 5,10-Methylenetetrahydrofolate:glycine hydroxymethyltransferase, EC 2.1.2.1
   (6R)-5,10-methylenetetrahydrofolate + H2O + glycine <=> L-serine + (6S)-5,6,7,8-tetrahydrofolate  (intracellular)
   Genes: glyA

8. L-Serine:glyoxylate aminotransferase, EC 2.6.1.45
   L-serine + glyoxylate <=> glycine + 3-hydroxypyruvate  (intracellular)
   Genes: glyA

Subsystem: Glyoxylate and dicarboxylate metabolism